Porphyrin metabolism in Homo sapiens
Subsystem of blankName (saracardoso/Metabolic_Models), a genome-scale metabolic model of Homo sapiens. It holds 18 reactions and 18 genes.

reaction | equation | compartment | EC | gene rule | PMID
MAR04657 | 2-amino-3-oxoadipate + H+ → 5-aminolevulinate + CO2 | mitochondria | 2.3.1.37 | ALAS1 or ALAS2 or CPNE7 | 7592562
MAR04744 | 2 5-aminolevulinate → H+ + 2 H2O + porphobilinogen | cytosol | 4.2.1.24 | ALAD | 15144063, 2394940
MAR04746 | H2O + 4 porphobilinogen → 4 H+ + hydroxymethylbilane + 4 NH3 | cytosol | 2.5.1.61 | HMBS | 1418238
MAR04748 | hydroxymethylbilane → H2O + uroporphyrinogen III | cytosol | 4.2.1.75 | UROS | 3138984, 6466301, 7092213
MAR04750 | 4 H+ + uroporphyrinogen III → 4 CO2 + coproporphyrinogen III | cytosol | 4.1.1.37 | UROD | -
MAR04752 | coproporphyrinogen III + 2 H+ + O2 → 2 CO2 + 2 H2O + protoporphyrinogen IX | cytosol | 1.3.3.3 | CPOX | 11248690, 16176984, 16239244
MAR04757 | 3 O2 + protoporphyrinogen IX → 3 H2O2 + protoporphyrin | cytosol | 1.3.3.4 | PPOX | -
MAR04770 | coproporphyrin III + 6 H+ ⇌ coproporphyrinogen III | cytosol | - | - | 11281297
MAR04769 | 6 H+ + uroporphyrin I ⇌ uroporphyrinogen III | cytosol | - | - | 11281297
MAR04771 | H2O + uroporphyrinogen I ⇌ hydroxymethylbilane | cytosol | - | - | -
MAR04755 | 3 O2 + protoporphyrinogen IX → 3 H2O2 + protoporphyrin | mitochondria | 1.3.3.4 | PPOX | 14535846, 16621625, 9578577
MAR04758 | Fe2+ [mitochondria] + protoporphyrin [mitochondria] → 2 H+ [cytosol] + heme [mitochondria] | several | 4.99.1.1 | FECH | 11175906, 11215517, 11853551, 11947230, 1624416, 182145, 2310748, 3196293, 3702737, 406931, 6425295, 7309736, 8818224, 9712849, 9808757
MAR04764 | biliverdin + H+ + NADH → bilirubin + NAD+ | cytosol | 1.3.1.24 | BLVRB or BLVRA | -
MAR04772 | 4 H+ + uroporphyrinogen I → 4 CO2 + coproporphyrinogen I | cytosol | 4.1.1.37 | UROD | 17360334
MAR04773 | coproporphyrin I + 6 H+ ⇌ coproporphyrinogen I | cytosol | - | - | 11281297
MAR08634 | biliverdin + H+ + NADPH → bilirubin + NADP+ | cytosol | 1.5.1.30, 1.3.1.24 | BLVRB or BLVRA | -
MAR03991 | 4 Fe2+ + 4 H+ + O2 → 4 Fe3+ + 2 H2O | extracellular | 1.16.3.1 | CP or HPS3 or FXN or FTH1 or FTMT | 16405854, 2154449, 9162052, 9722559 Closed in the default model.
MAR06395 | ascorbate + 2 Fe3+ → dehydroascorbic acid + 2 Fe2+ + 2 H+ | extracellular | 1.-.-.- | CYBRD1 | -